Cationic antimicrobial peptide (CAMP) resistance - Granulibacter bethesdensis CGDNIH2
KEGG pathway gbh01503
Organism: Granulibacter bethesdensis CGDNIH2 (Prokaryotes > Bacteria > Alphaproteobacteria > Granulibacter)
The steps and any description are KEGG's general ones. This genome's genes are matched to them by orthology.
Only part of this genome's gene assignments is listed here.
Class: Human Diseases > Drug resistance: antimicrobial

[Interactions and regulation (reference wiring, genes placed by orthology)]
* GbCGDNIH2_0672 [acrA] binds GbCGDNIH2_0932 [tolC].
* GbCGDNIH2_0944 [lpxA] activates KDO2-lipid A.

[Genes]
* GbCGDNIH2_0944: Acyl-[acyl-carrier-protein]--UDP-N-acetylglucosamine O-acyltransferase [K00677; EC 2.3.1.129]
* GbCGDNIH2_0282: N-acetylmuramoyl-L-alanine amidase [K01448; EC 3.5.1.28]
* GbCGDNIH2_0672: Acriflavin resistance periplasmic protein [K03585]
* GbCGDNIH2_0147: Endopeptidase degP [K04771; EC 3.4.21.107]
* GbCGDNIH2_0382: Endopeptidase degP [K04771; EC 3.4.21.107]
* GbCGDNIH2_1490: Endopeptidase degP [K04771; EC 3.4.21.107]
* GbCGDNIH2_1905: PDZ domain family protein [K04771; EC 3.4.21.107]
* GbCGDNIH2_0932: Type I secretion outer membrane protein [K12340]
